lipid IVA biosynthesis (P. gingivalis) in an organism or community that the file does not name
Subsystem of GCA_900200035.1 (dienerlab/2026_strain_course), a genome-scale metabolic model of an organism or community that the file does not name. It holds 6 reactions and 6 genes.

reaction | equation | compartment | EC | gene rule | PMID
(R)-3-Hydroxytetradecanoly-[acyl-carrier-protein]:UDP-N-acetyl-glucosamine 3-O-(3-hydroxytetradecanoyl)transferase | UDP-N-acetylglucosamine + HMA -> UDP-3-O-(beta-hydroxymyristoyl)-N-acetylglucosamine + ACP | cytosol | 2.3.1.129 | FZTC01000014_1_347 | -
UDP-3-O-[(3R)-3-hydroxymyristoyl]-N-acetylglucosamine amidohydrolase | H2O + UDP-3-O-(beta-hydroxymyristoyl)-N-acetylglucosamine <-> Acetate + UDP-3-O-(beta-hydroxymyristoyl)-D-glucosamine | cytosol | 3.5.1.108 | FZTC01000014_1_252 | -
(3R)-3-hydroxymyristoyl-[acyl-carrier protein]:UDP-3-O-[(3R)-3-hydroxymyristoyl]-alpha-D-glucosamine N-acetyltransferase | UDP-3-O-(beta-hydroxymyristoyl)-D-glucosamine + HMA -> H+ + UDP-2,3-bis(3-hydroxytetradecanoyl)glucosamine + ACP | cytosol | 2.3.1.191 | FZTC01000014_1_345 | -
UDP-2,3-bis[(3R)-3-hydroxymyristoyl]-alpha-D-glucosamine 2,3-bis[(3R)-3-hydroxymyristoyl]-beta-D-glucosaminyl 1-phosphate phosphohydrolase | H2O + UDP-2,3-bis(3-hydroxytetradecanoyl)glucosamine -> 2 H+ + UMP + Lipid X | cytosol | 3.6.1.54 | FZTC01000015_1_338 | -
UDP-2,3-bis(3-hydroxytetradecanoyl)glucosamine:2,3-bis-(3-hydroxytetradecanoyl)-alpha-D-glucosaminyl-1-phosphate 2,3-bis(3-hydroxytetradecanoyl)-glucosaminyltransferase | UDP-2,3-bis(3-hydroxytetradecanoyl)glucosamine + Lipid X <-> UDP + Lipid A disaccharide | cytosol | 2.4.1.182 | FZTC01000014_1_348 | -
ATP:2,3,2',3'-tetrakis(3-hydroxytetradecanoyl)-D-glucosaminyl-beta-D-1,6-glucosaminyl-alpha-phosphate 4-O'-phosphotransferase | ATP + Lipid A disaccharide -> H+ + ADP + Lipid IV(A) | cytosol | 2.7.1.130 | FZTC01000015_1_885 | -